A KEGG organism pathway
Organism: Neisseria meningitidis 8013 (serogroup C) (Prokaryotes > Bacteria > Betaproteobacteria > Neisseria)
Derived from the reference map by orthology, which does not show that the pathway is active here.

## Genes
* nth (NMV_1894): endonuclease III (DNA-(apurinic or apyrimidinic site) lyase) [K10773; EC 3.2.2.-, 4.2.99.18]
* ung (NMV_1212): uracil-DNA glycosylase (UDG) [K03648; EC 3.2.2.27]
* mutY (NMV_0997): A/G-specific adenine glycosylase [K03575; EC 3.2.2.31]
* mutM (NMV_1103): formamidopyrimidine-DNA glycosylase (FAPY-DNA glycosylase; DNA-(apurinic or apyrimidinic site) lyase MutM; AP lyase MutM) [K10563; EC 3.2.2.23, 4.2.99.18]
* tag (NMV_0699): DNA-3-methyladenine glycosylase I (3-methyladenine-DNA glycosylase I, constitutive; TAG I; DNA-3-methyladenine glycosidase I) [K01246; EC 3.2.2.20]
* NMV_2063: putative DNA glycosylase [K21929; EC 3.2.2.27]
* xthA (NMV_0434): exodeoxyribonuclease III (exonuclease III; EXO III) [K01142; EC 3.1.11.2]
* NMV_2285: putative exodeoxyribonuclease [K01142; EC 3.1.11.2]
* polA (NMV_2182): DNA polymerase I (POL I) [K02335; EC 2.7.7.7]
* recJ (NMV_1567): single-stranded-DNA-specific exonuclease RecJ [K07462; EC 3.1.-.-]
* ligA (NMV_1734): DNA ligase (polydeoxyribonucleotide synthase [NAD+]) [K01972; EC 6.5.1.2]

This pathway is Base excision repair - Neisseria meningitidis 8013 (serogroup C).
KEGG pathway nmt03410
Class: Genetic Information Processing > Replication and repair
